Reactions with no subsystem in Weissella confusa (part 2 of 2)
Subsystem of Weissella_confusa_MAG_01_testmultiplegenomes (TheMEMOLab/SalmonMicrobialGenomeAtlas_SMGA), a genome-scale metabolic model of Weissella confusa. It holds 142 reactions and 145 genes.

77. glucosyltransferase III LPS core synthesis (R_rxn08620)
   UDPglucose + Glucosyl-galactosyl-glucosyl-inner core oligosaccharide lipid A -> UDP + Glucosyl-glucosyl-galactosyl-glucosyl-inner core oligosaccharide lipid A  (cytosol)
   Genes: unknown gene

78. heptosyltransferase IV LPS core synthesis (R_rxn08713)
   ADP-L-glycero-D-manno-heptose + Glucosyl-glucosyl-galactosyl-glucosyl-inner core oligosaccharide lipid A -> ADP + Core oligosaccharide lipid A  (cytosol)
   Genes: unknown gene

79. lactate oxidation (R_rxn08792), EC 1.1.2.3
   L-Lactate + Ubiquinone-8 -> Pyruvate + Ubiquinol-8  (cytosol)
   Genes: Weissella_confusa_MAG_01__testmultiplegenomes.RAST.CDS.665

80. L Lactate dehydrogenase menaquinone (R_rxn08793), EC 1.1.2.3
   L-Lactate + Menaquinone 8 -> Pyruvate + Menaquinol 8  (cytosol)
   Genes: Weissella_confusa_MAG_01__testmultiplegenomes.RAST.CDS.665

81. murein D D carboxypeptidase murein5px4p periplasm (R_rxn08890), EC 3.4.16.4
   H2O + Two disacharide linked murein units, pentapeptide crosslinked tetrapeptide (A2pm->D-ala) (middle of chain) <-> D-Alanine + Two disacharide linked murein units, tetrapeptide corsslinked tetrapeptide (A2pm->D-ala) (middle of chain)  (cytosol)
   Genes: Weissella_confusa_MAG_01__testmultiplegenomes.RAST.CDS.483 or Weissella_confusa_MAG_01__testmultiplegenomes.RAST.CDS.508 or Weissella_confusa_MAG_01__testmultiplegenomes.RAST.CDS.733

82. murein D D carboxypeptidase murein5p4p periplasm (R_rxn08893), EC 3.4.16.4
   H2O + Two linked disacharide pentapeptide and tetrapeptide murein units (uncrosslinked, middle of chain) <-> D-Alanine + Two linked disacharide tetrapeptide murein units (uncrosslinked, middle of chain)  (cytosol)
   Genes: Weissella_confusa_MAG_01__testmultiplegenomes.RAST.CDS.733 or Weissella_confusa_MAG_01__testmultiplegenomes.RAST.CDS.508 or Weissella_confusa_MAG_01__testmultiplegenomes.RAST.CDS.483

83. D alanine polyphosphoribitol ligase (R_rxn10191), EC 6.1.1.13
   45 ATP + 45 D-Alanine + prl45tca -> 90 H+ + 45 AMP + 45 Diphosphate + prl45tcaala  (cytosol)
   Genes: (Weissella_confusa_MAG_01__testmultiplegenomes.RAST.CDS.295 or Weissella_confusa_MAG_01__testmultiplegenomes.RAST.CDS.516) and Weissella_confusa_MAG_01__testmultiplegenomes.RAST.CDS.519 and Weissella_confusa_MAG_01__testmultiplegenomes.RAST.CDS.517

84. palmitoyl lipoteichoic acid synthesis n24 unlinked D alanine substituted (R_rxn10316)
   24 ATP + 24 D-Alanine + palmtca1 -> 48 H+ + 24 AMP + 24 Diphosphate + palmtcaala_D  (cytosol)
   Genes: Weissella_confusa_MAG_01__testmultiplegenomes.RAST.CDS.519

85. myristoyl lipoteichoic acid synthesis n24 unlinked D alanine substituted (R_rxn10317)
   24 ATP + 24 D-Alanine + myrstca1 -> 50 H+ + 24 AMP + 24 Diphosphate + myrstcaala_D  (cytosol)
   Genes: Weissella_confusa_MAG_01__testmultiplegenomes.RAST.CDS.519

86. stearoyl lipoteichoic acid synthesis n24 unlinked D alanine substituted (R_rxn10318)
   24 ATP + 24 D-Alanine + sttca1 -> 48 H+ + 24 AMP + 24 Diphosphate + sttcaala_D  (cytosol)
   Genes: Weissella_confusa_MAG_01__testmultiplegenomes.RAST.CDS.519

87. isoheptadecanoyl lipoteichoic acid synthesis n24 unlinked D alanine substituted (R_rxn10319)
   24 ATP + 24 D-Alanine + i17tca1 -> 48 H+ + 24 AMP + 24 Diphosphate + i17tcaala_D  (cytosol)
   Genes: Weissella_confusa_MAG_01__testmultiplegenomes.RAST.CDS.519

88. anteisoheptadecanoyl lipoteichoic acid synthesis n24 unlinked D alanine substituted (R_rxn10320)
   24 ATP + 24 D-Alanine + ai17tca1 -> 48 H+ + 24 AMP + 24 Diphosphate + ai17tcaala_D  (cytosol)
   Genes: Weissella_confusa_MAG_01__testmultiplegenomes.RAST.CDS.519

89. isotetradecanoyl lipoteichoic acid synthesis n24 unlinked D alanine substituted (R_rxn10321)
   24 ATP + 24 D-Alanine + i14tca1 -> 48 H+ + 24 AMP + 24 Diphosphate + i14tcaala_D  (cytosol)
   Genes: Weissella_confusa_MAG_01__testmultiplegenomes.RAST.CDS.519

90. isopentadecanoyl lipoteichoic acid synthesis n24 unlinked D alanine substituted (R_rxn10322)
   24 ATP + 24 D-Alanine + i15tca1 -> 48 H+ + 24 AMP + 24 Diphosphate + i15tcaala_D  (cytosol)
   Genes: Weissella_confusa_MAG_01__testmultiplegenomes.RAST.CDS.519

91. anteisopentadecanoyl lipoteichoic acid synthesis n24 unlinked D alanine substituted (R_rxn10323)
   24 ATP + 24 D-Alanine + ai15tca1 -> 47 H+ + 24 AMP + 24 Diphosphate + ai15tcaala_D  (cytosol)
   Genes: Weissella_confusa_MAG_01__testmultiplegenomes.RAST.CDS.519

92. isohexadecanoyl lipoteichoic acid synthesis n24 unlinked D alanine substituted (R_rxn10324)
   24 ATP + 24 D-Alanine + i16tca1 -> 48 H+ + 24 AMP + 24 Diphosphate + i16tcaala_D  (cytosol)
   Genes: Weissella_confusa_MAG_01__testmultiplegenomes.RAST.CDS.519

93. murein D D endopeptidase murein4px4px4p periplasm (R_rxn08898)
   H2O + Three disacharide linked murein units (tetrapeptide crosslinked tetrapeptide (A2pm->D-ala) & tetrapeptide corsslinked tetrapeptide (A2pm->D-ala)) (middle of chain) <-> Three disacharide linked murein units (tetrapeptide crosslinked tetrapeptide (A2pm->D-ala), one uncrosslinked tetrapaptide) (middle of chain)  (cytosol)
   Genes: Weissella_confusa_MAG_01__testmultiplegenomes.RAST.CDS.508 or Weissella_confusa_MAG_01__testmultiplegenomes.RAST.CDS.483 or Weissella_confusa_MAG_01__testmultiplegenomes.RAST.CDS.733

94. Maltodextrin phosphorylase maltohexaose (R_rxn08942)
   Phosphate + Maltohexaose <-> D-Glucose 1-phosphate + Maltopentaose  (cytosol)
   Genes: Weissella_confusa_MAG_01__testmultiplegenomes.RAST.CDS.890 or Weissella_confusa_MAG_01__testmultiplegenomes.RAST.CDS.206

95. Maltodextrin phosphorylase maltopentaose (R_rxn08941)
   Phosphate + Maltopentaose <-> D-Glucose 1-phosphate + Maltotetraose  (cytosol)
   Genes: Weissella_confusa_MAG_01__testmultiplegenomes.RAST.CDS.890 or Weissella_confusa_MAG_01__testmultiplegenomes.RAST.CDS.206

96. NADH dehydrogenase menaquinone 8 0 protons (R_rxn08971), EC 1.6.5.3
   H+ + Nicotinamide adenine dinucleotide - reduced + Menaquinone 8 -> Nicotinamide adenine dinucleotide + Menaquinol 8  (cytosol)
   Genes: Weissella_confusa_MAG_01__testmultiplegenomes.RAST.CDS.496 or Weissella_confusa_MAG_01__testmultiplegenomes.RAST.CDS.843

97. quinone reductase (R_rxn08976), EC 1.6.5.2, 1.6.5.3
   H+ + Nicotinamide adenine dinucleotide - reduced + 2-Demethylmenaquinone 8 -> Nicotinamide adenine dinucleotide + 2-Demethylmenaquinol 8  (cytosol)
   Genes: Weissella_confusa_MAG_01__testmultiplegenomes.RAST.CDS.843 or Weissella_confusa_MAG_01__testmultiplegenomes.RAST.CDS.496

98. 5 nucleotidase dIMP periplasm (R_rxn09010), EC 3.1.3.5
   H2O + DIMP C10H12N4O7P -> Phosphate + Deoxyinosine  (cytosol)
   Genes: Weissella_confusa_MAG_01__testmultiplegenomes.RAST.CDS.653

99. Guanylate kinase (R_rxn09562)
   H+ + GMP + DATP <-> GDP + DADP  (cytosol)
   Genes: Weissella_confusa_MAG_01__testmultiplegenomes.RAST.CDS.40

100. 6 phospho beta glucosidase (R_rxn09992)
   H2O + salc6p -> D-Glucose 6-phosphate + 2 Hydroxymethyl phenol  (cytosol)
   Genes: Weissella_confusa_MAG_01__testmultiplegenomes.RAST.CDS.994 or Weissella_confusa_MAG_01__testmultiplegenomes.RAST.CDS.603

101. adenylate kinase Inorganic triphosphate (R_rxn10052)
   AMP + Inorganic triphosphate -> ADP + Diphosphate  (cytosol)
   Genes: unknown gene

102. Polyglycerol phosphate alpha glucosyltransferase (R_rxn10193), EC 2.4.1.52
   45 UDPglucose + prl45tca <-> 45 UDP + prl45tcaglc  (cytosol)
   Genes: Weissella_confusa_MAG_01__testmultiplegenomes.RAST.CDS.1053 or Weissella_confusa_MAG_01__testmultiplegenomes.RAST.CDS.788 or Weissella_confusa_MAG_01__testmultiplegenomes.RAST.CDS.1182

103. isoheptadecanoyl phosphatidate cytidylyltransferase (R_rxn10220), EC 2.7.7.41
   CTP + pai17 -> H+ + Diphosphate + cdpdihpdecg  (cytosol)
   Genes: Weissella_confusa_MAG_01__testmultiplegenomes.RAST.CDS.466

104. anteisoheptadecanoyl phosphatidate cytidylyltransferase (R_rxn10221), EC 2.7.7.41
   CTP + paai17 -> H+ + Diphosphate + cdpdaihpdecg  (cytosol)
   Genes: Weissella_confusa_MAG_01__testmultiplegenomes.RAST.CDS.466

105. isotetradecanoyl phosphatidate cytidylyltransferase (R_rxn10222), EC 2.7.7.41
   CTP + pai14 -> H+ + Diphosphate + cdpditdecg  (cytosol)
   Genes: Weissella_confusa_MAG_01__testmultiplegenomes.RAST.CDS.466

106. isopentadecanoyl phosphatidate cytidylyltransferase (R_rxn10223), EC 2.7.7.41
   CTP + pai15 -> H+ + Diphosphate + cdpdipdecg  (cytosol)
   Genes: Weissella_confusa_MAG_01__testmultiplegenomes.RAST.CDS.466

107. anteisopentadecanoyl phosphatidate cytidylyltransferase (R_rxn10224), EC 2.7.7.41
   CTP + paai15 -> H+ + Diphosphate + cdpdaipdecg  (cytosol)
   Genes: Weissella_confusa_MAG_01__testmultiplegenomes.RAST.CDS.466

108. isohexadecanoyl phosphatidate cytidylyltransferase (R_rxn10225), EC 2.7.7.41
   CTP + pai16 -> H+ + Diphosphate + cdpdihdecg  (cytosol)
   Genes: Weissella_confusa_MAG_01__testmultiplegenomes.RAST.CDS.466

109. palmitoyl lipoteichoic acid synthesis n24 linked glucose substituted (R_rxn10298), EC 2.4.1.52
   24 UDPglucose + palmtca1 <-> 24 UDP + palmtcaglc  (cytosol)
   Genes: Weissella_confusa_MAG_01__testmultiplegenomes.RAST.CDS.1053 or Weissella_confusa_MAG_01__testmultiplegenomes.RAST.CDS.788 or Weissella_confusa_MAG_01__testmultiplegenomes.RAST.CDS.1182

110. myristoyl lipoteichoic acid synthesis n24 linked glucose substituted (R_rxn10299), EC 2.4.1.52
   24 UDPglucose + myrstca1 <-> 24 UDP + myrstcaglc  (cytosol)
   Genes: Weissella_confusa_MAG_01__testmultiplegenomes.RAST.CDS.788 or Weissella_confusa_MAG_01__testmultiplegenomes.RAST.CDS.1182 or Weissella_confusa_MAG_01__testmultiplegenomes.RAST.CDS.1053

111. stearoyl lipoteichoic acid synthesis n24 linked glucose substituted (R_rxn10300), EC 2.4.1.52
   24 UDPglucose + sttca1 <-> 24 UDP + sttcaglc  (cytosol)
   Genes: Weissella_confusa_MAG_01__testmultiplegenomes.RAST.CDS.788 or Weissella_confusa_MAG_01__testmultiplegenomes.RAST.CDS.1182 or Weissella_confusa_MAG_01__testmultiplegenomes.RAST.CDS.1053

112. isotetradecanoyl lipoteichoic acid synthesis n24 linked glucose substituted (R_rxn10303), EC 2.4.1.52
   24 UDPglucose + i14tca1 <-> 24 UDP + i14tcaglc  (cytosol)
   Genes: Weissella_confusa_MAG_01__testmultiplegenomes.RAST.CDS.1182 or Weissella_confusa_MAG_01__testmultiplegenomes.RAST.CDS.788 or Weissella_confusa_MAG_01__testmultiplegenomes.RAST.CDS.1053

113. isohexadecanoyl lipoteichoic acid synthesis n24 linked glucose substituted (R_rxn10306), EC 2.4.1.52
   24 UDPglucose + i16tca1 <-> 24 UDP + i16tcaglc  (cytosol)
   Genes: Weissella_confusa_MAG_01__testmultiplegenomes.RAST.CDS.1182 or Weissella_confusa_MAG_01__testmultiplegenomes.RAST.CDS.788 or Weissella_confusa_MAG_01__testmultiplegenomes.RAST.CDS.1053

114. Fatty acid oxidation n C16 1 (R_rxn10663)
   ATP + 7 H2O + 7 Nicotinamide adenine dinucleotide + 8 Coenzyme A + 6 Flavin adenine dinucleotide oxidized + Hexadecenoate (n-C16:1) -> 2 H+ + 7 Nicotinamide adenine dinucleotide - reduced + AMP + Diphosphate + 8 Acetyl-CoA + 6 Flavin adenine dinucleotide reduced  (cytosol)
   Genes: unknown gene

115. Acetyl CoA carbon dioxide ligase ADP forming (R_rxn06673), EC 6.4.1.2
   Acetyl-CoA + Apocarboxylase (Lys residue) -> Malonyl CoA + Holocarboxylase (biotin covalent bound to Lys residue of apoC)  (cytosol)
   Genes: (Weissella_confusa_MAG_01__testmultiplegenomes.RAST.CDS.663 or Weissella_confusa_MAG_01__testmultiplegenomes.RAST.CDS.122) and (Weissella_confusa_MAG_01__testmultiplegenomes.RAST.CDS.121 or Weissella_confusa_MAG_01__testmultiplegenomes.RAST.CDS.662)

116. biotin carboxyl carrier protein carbon dioxide ligase ADP forming (R_rxn06672), EC 6.3.4.14
   ATP + Bicarbonate + Holocarboxylase (biotin covalent bound to Lys residue of apoC) -> H+ + ADP + Phosphate + Apocarboxylase (Lys residue)  (cytosol)
   Genes: Weissella_confusa_MAG_01__testmultiplegenomes.RAST.CDS.123 and Weissella_confusa_MAG_01__testmultiplegenomes.RAST.CDS.1201 and Weissella_confusa_MAG_01__testmultiplegenomes.RAST.CDS.1253

117. R05611 (R_rxn12008), EC 2.5.1.-
   Isopentenyl diphosphate + All-trans-Heptaprenyl diphosphate -> H+ + Diphosphate + All-trans-Octaprenyl diphosphate  (cytosol)
   Genes: unknown gene

118. 2 octaprenyl 6 methoxyphenol hydroxylase (R_rxn12224)
   O2 + 2-Octaprenyl-6-methoxyphenol -> H2O + 2-Octaprenyl-6-methoxy-1,4-benzoquinone  (cytosol)
   Genes: unknown gene

119. 2 octaprenylphenol hydroxylase (R_rxn12225)
   O2 + 2 2-Octaprenylphenol -> 2 2-Octaprenyl-6-hydroxyphenol  (cytosol)
   Genes: unknown gene

120. RXN0 6975c (R_rxn12633), EC 3.4.13.18
   H2O + alaasp <-> L-Alanine + L-Aspartate  (cytosol)
   Genes: Weissella_confusa_MAG_01__testmultiplegenomes.RAST.CDS.1190 or Weissella_confusa_MAG_01__testmultiplegenomes.RAST.CDS.828

121. methionyl aminopeptidase (R_rxn12636)
   H2O + H+ + metala <-> L-Methionine + L-Alanine  (cytosol)
   Genes: Weissella_confusa_MAG_01__testmultiplegenomes.RAST.CDS.1190 or Weissella_confusa_MAG_01__testmultiplegenomes.RAST.CDS.828

122. RXN0 6976c (R_rxn12639), EC 3.4.13.18
   H2O + alagln <-> L-Glutamine + L-Alanine  (cytosol)
   Genes: Weissella_confusa_MAG_01__testmultiplegenomes.RAST.CDS.1190 or Weissella_confusa_MAG_01__testmultiplegenomes.RAST.CDS.828

123. methionyl aminopeptidase (R_rxn12640)
   H2O + alaglu <-> L-Glutamate + L-Alanine  (cytosol)
   Genes: Weissella_confusa_MAG_01__testmultiplegenomes.RAST.CDS.1190 or Weissella_confusa_MAG_01__testmultiplegenomes.RAST.CDS.828

124. RXN0 6977c (R_rxn12641), EC 3.4.13.18
   H2O + L-alanylglycine <-> L-Alanine + Glycine  (cytosol)
   Genes: Weissella_confusa_MAG_01__testmultiplegenomes.RAST.CDS.1190 or Weissella_confusa_MAG_01__testmultiplegenomes.RAST.CDS.828

125. RXN0 6978c (R_rxn12642), EC 3.4.13.18
   H2O + L alaninylhistidine <-> L-Alanine + L-Histidine  (cytosol)
   Genes: Weissella_confusa_MAG_01__testmultiplegenomes.RAST.CDS.1190 or Weissella_confusa_MAG_01__testmultiplegenomes.RAST.CDS.828

126. methionyl aminopeptidase (R_rxn12644)
   H2O + L alaninylthreonine <-> L-Alanine + L-Threonine  (cytosol)
   Genes: Weissella_confusa_MAG_01__testmultiplegenomes.RAST.CDS.1190 or Weissella_confusa_MAG_01__testmultiplegenomes.RAST.CDS.828

127. methionyl aminopeptidase (R_rxn12634)
   H2O + L glycinylglutamate <-> L-Glutamate + Glycine  (cytosol)
   Genes: Weissella_confusa_MAG_01__testmultiplegenomes.RAST.CDS.1190 or Weissella_confusa_MAG_01__testmultiplegenomes.RAST.CDS.828

128. RXN0 6974c (R_rxn12635), EC 3.4.13.18
   H2O + L Glycinylmethionine <-> L-Methionine + Glycine  (cytosol)
   Genes: Weissella_confusa_MAG_01__testmultiplegenomes.RAST.CDS.1190 or Weissella_confusa_MAG_01__testmultiplegenomes.RAST.CDS.828

129. RXN0 6987c (R_rxn12637), EC 3.4.13.18
   H2O + glyasp <-> L-Aspartate + Glycine  (cytosol)
   Genes: Weissella_confusa_MAG_01__testmultiplegenomes.RAST.CDS.1190 or Weissella_confusa_MAG_01__testmultiplegenomes.RAST.CDS.828

130. methionyl aminopeptidase (R_rxn12645)
   H2O + glyasn <-> L-Asparagine + Glycine  (cytosol)
   Genes: Weissella_confusa_MAG_01__testmultiplegenomes.RAST.CDS.1190 or Weissella_confusa_MAG_01__testmultiplegenomes.RAST.CDS.828

131. RXN0 6983c (R_rxn12646), EC 3.4.13.18
   H2O + L glycinylglutamine <-> L-Glutamine + Glycine  (cytosol)
   Genes: Weissella_confusa_MAG_01__testmultiplegenomes.RAST.CDS.1190 or Weissella_confusa_MAG_01__testmultiplegenomes.RAST.CDS.828

132. Gly Cys aminopeptidase (R_rxn12844), EC 3.4.11.2
   H2O + glycys <-> L-Cysteine + Glycine  (cytosol)
   Genes: Weissella_confusa_MAG_01__testmultiplegenomes.RAST.CDS.1190 or Weissella_confusa_MAG_01__testmultiplegenomes.RAST.CDS.828

133. Gly Leu aminopeptidase (R_rxn12845), EC 3.4.11.2
   H2O + Glycylleucine <-> Glycine + L-Leucine  (cytosol)
   Genes: Weissella_confusa_MAG_01__testmultiplegenomes.RAST.CDS.1190 or Weissella_confusa_MAG_01__testmultiplegenomes.RAST.CDS.828

134. Gly Phe aminopeptidase (R_rxn12846), EC 3.4.11.2
   H2O + Glycylphenylalanine <-> Glycine + L-Phenylalanine  (cytosol)
   Genes: Weissella_confusa_MAG_01__testmultiplegenomes.RAST.CDS.1190 or Weissella_confusa_MAG_01__testmultiplegenomes.RAST.CDS.828

135. Gly Try aminopeptidase (R_rxn12847), EC 3.4.11.2
   H2O + glytyr <-> Glycine + L-Tyrosine  (cytosol)
   Genes: Weissella_confusa_MAG_01__testmultiplegenomes.RAST.CDS.1190 or Weissella_confusa_MAG_01__testmultiplegenomes.RAST.CDS.828

136. methionyl aminopeptidase (R_rxn12638)
   H2O + Glycylproline -> Glycine + L-Proline  (cytosol)
   Genes: Weissella_confusa_MAG_01__testmultiplegenomes.RAST.CDS.1190 or Weissella_confusa_MAG_01__testmultiplegenomes.RAST.CDS.828

137. RXN0 6979c (R_rxn12643), EC 3.4.13.18
   H2O + L alaninylleucine -> L-Alanine + L-Leucine  (cytosol)
   Genes: Weissella_confusa_MAG_01__testmultiplegenomes.RAST.CDS.1190 or Weissella_confusa_MAG_01__testmultiplegenomes.RAST.CDS.828

138. Hypothetical enzyme (R_rxn13149)
   2 CO2 + 2 Coenzyme A + 2 O2 + Pimeloyl-CoA -> 2 H2O + 2 H+ + 3 Malonyl CoA  (cytosol)
   Genes: unknown gene

139. Protein biosynthesis (R_rxn13782)
   -> proteinsynth  (cytosol)
   Genes: (Weissella_confusa_MAG_01__testmultiplegenomes.RAST.CDS.1038 and Weissella_confusa_MAG_01__testmultiplegenomes.RAST.CDS.833 and Weissella_confusa_MAG_01__testmultiplegenomes.RAST.CDS.1309 and Weissella_confusa_MAG_01__testmultiplegenomes.RAST.CDS.713 and Weissella_confusa_MAG_01__testmultiplegenomes.RAST.CDS.1236 and Weissella_confusa_MAG_01__testmultiplegenomes.RAST.CDS.1295 and Weissella_confusa_MAG_01__testmultiplegenomes.RAST.CDS.768 and Weissella_confusa_MAG_01__testmultiplegenomes.RAST.CDS.832 and Weissella_confusa_MAG_01__testmultiplegenomes.RAST.CDS.1311 and Weissella_confusa_MAG_01__testmultiplegenomes.RAST.CDS.1316 and Weissella_confusa_MAG_01__testmultiplegenomes.RAST.CDS.769 and Weissella_confusa_MAG_01__testmultiplegenomes.RAST.CDS.1308 and Weissella_confusa_MAG_01__testmultiplegenomes.RAST.CDS.752 and Weissella_confusa_MAG_01__testmultiplegenomes.RAST.CDS.1250 and Weissella_confusa_MAG_01__testmultiplegenomes.RAST.CDS.1169 and Weissella_confusa_MAG_01__testmultiplegenomes.RAST.CDS.1037 and Weissella_confusa_MAG_01__testmultiplegenomes.RAST.CDS.383 and Weissella_confusa_MAG_01__testmultiplegenomes.RAST.CDS.1314 and Weissella_confusa_MAG_01__testmultiplegenomes.RAST.CDS.880 and Weissella_confusa_MAG_01__testmultiplegenomes.RAST.CDS.1315 and Weissella_confusa_MAG_01__testmultiplegenomes.RAST.CDS.1251 and Weissella_confusa_MAG_01__testmultiplegenomes.RAST.CDS.939 and Weissella_confusa_MAG_01__testmultiplegenomes.RAST.CDS.1312 and Weissella_confusa_MAG_01__testmultiplegenomes.RAST.CDS.384 and Weissella_confusa_MAG_01__testmultiplegenomes.RAST.CDS.868 and Weissella_confusa_MAG_01__testmultiplegenomes.RAST.CDS.239 and Weissella_confusa_MAG_01__testmultiplegenomes.RAST.CDS.1261 and Weissella_confusa_MAG_01__testmultiplegenomes.RAST.CDS.1313 and Weissella_confusa_MAG_01__testmultiplegenomes.RAST.CDS.112 and Weissella_confusa_MAG_01__testmultiplegenomes.RAST.CDS.934 and Weissella_confusa_MAG_01__testmultiplegenomes.RAST.CDS.1156 and Weissella_confusa_MAG_01__testmultiplegenomes.RAST.CDS.847 and Weissella_confusa_MAG_01__testmultiplegenomes.RAST.CDS.1310 and Weissella_confusa_MAG_01__testmultiplegenomes.RAST.CDS.622 and Weissella_confusa_MAG_01__testmultiplegenomes.RAST.CDS.1128 and Weissella_confusa_MAG_01__testmultiplegenomes.RAST.CDS.786 and Weissella_confusa_MAG_01__testmultiplegenomes.RAST.CDS.250 and Weissella_confusa_MAG_01__testmultiplegenomes.RAST.CDS.256 and Weissella_confusa_MAG_01__testmultiplegenomes.RAST.CDS.933 and Weissella_confusa_MAG_01__testmultiplegenomes.RAST.CDS.543 and Weissella_confusa_MAG_01__testmultiplegenomes.RAST.CDS.1115 and Weissella_confusa_MAG_01__testmultiplegenomes.RAST.CDS.209 and Weissella_confusa_MAG_01__testmultiplegenomes.RAST.CDS.731 and (Weissella_confusa_MAG_01__testmultiplegenomes.RAST.CDS.774 or Weissella_confusa_MAG_01__testmultiplegenomes.RAST.CDS.224) and Weissella_confusa_MAG_01__testmultiplegenomes.RAST.CDS.1213 and Weissella_confusa_MAG_01__testmultiplegenomes.RAST.CDS.1307 and Weissella_confusa_MAG_01__testmultiplegenomes.RAST.CDS.715 and Weissella_confusa_MAG_01__testmultiplegenomes.RAST.CDS.1305 and Weissella_confusa_MAG_01__testmultiplegenomes.RAST.CDS.237 and Weissella_confusa_MAG_01__testmultiplegenomes.RAST.CDS.1306 and Weissella_confusa_MAG_01__testmultiplegenomes.RAST.CDS.22 and (Weissella_confusa_MAG_01__testmultiplegenomes.RAST.CDS.21 or Weissella_confusa_MAG_01__testmultiplegenomes.RAST.CDS.1084)) or Weissella_confusa_MAG_01__testmultiplegenomes.RAST.CDS.1136

140. DNA replication (R_rxn13783)
   -> dnarep  (cytosol)
   Genes: Weissella_confusa_MAG_01__testmultiplegenomes.RAST.CDS.535 or (Weissella_confusa_MAG_01__testmultiplegenomes.RAST.CDS.720 and Weissella_confusa_MAG_01__testmultiplegenomes.RAST.CDS.767 and Weissella_confusa_MAG_01__testmultiplegenomes.RAST.CDS.727 and Weissella_confusa_MAG_01__testmultiplegenomes.RAST.CDS.714 and Weissella_confusa_MAG_01__testmultiplegenomes.RAST.CDS.967 and Weissella_confusa_MAG_01__testmultiplegenomes.RAST.CDS.754 and (Weissella_confusa_MAG_01__testmultiplegenomes.RAST.CDS.762 or Weissella_confusa_MAG_01__testmultiplegenomes.RAST.CDS.811) and Weissella_confusa_MAG_01__testmultiplegenomes.RAST.CDS.753 and Weissella_confusa_MAG_01__testmultiplegenomes.RAST.CDS.797 and Weissella_confusa_MAG_01__testmultiplegenomes.RAST.CDS.966 and Weissella_confusa_MAG_01__testmultiplegenomes.RAST.CDS.204 and Weissella_confusa_MAG_01__testmultiplegenomes.RAST.CDS.878 and Weissella_confusa_MAG_01__testmultiplegenomes.RAST.CDS.877)

141. RNA transcription (R_rxn13784)
   -> rnatrans  (cytosol)
   Genes: Weissella_confusa_MAG_01__testmultiplegenomes.RAST.CDS.812 and (Weissella_confusa_MAG_01__testmultiplegenomes.RAST.CDS.1086 or Weissella_confusa_MAG_01__testmultiplegenomes.RAST.CDS.486) and Weissella_confusa_MAG_01__testmultiplegenomes.RAST.CDS.336 and Weissella_confusa_MAG_01__testmultiplegenomes.RAST.CDS.798 and Weissella_confusa_MAG_01__testmultiplegenomes.RAST.CDS.337 and (Weissella_confusa_MAG_01__testmultiplegenomes.RAST.CDS.486 or Weissella_confusa_MAG_01__testmultiplegenomes.RAST.CDS.1086) and Weissella_confusa_MAG_01__testmultiplegenomes.RAST.CDS.751

142. RXN 13329c (R_rxn23589)
   Ammonium + Glyoxylate -> H2O + imogly  (cytosol)
   Genes: unknown gene